2,5-xylenol and 3,5-xylenol degradation in an organism or community that the file does not name
Subsystem of protein (wtscott31/megasphaera-mjr8396c-gem), a genome-scale metabolic model of an organism or community that the file does not name. It holds 3 reactions and 4 genes.

1. Phenylethylalcohol:NAD+ oxidoreductase (rxn01902_c0), EC 1.1.1.1
   NAD + 2-phenylethanol <-> H+ + NADH + alpha-Tolualdehyde  (cytosol)
   Genes: WP_003808254.1 or WP_038444075.1
   KEGG R02611; MetaNetX MNXR95722

2. (R)-2-Methylmalate hydro-lyase (rxn02749_c0), EC 4.2.1.35
   D-Citramalate <-> H2O + Citraconate  (cytosol)
   Genes: WP_003807585.1 and WP_011742714.1
   KEGG R03896; MetaNetX MNXR108509

3. 4-Hydroxyphenylethanol:NAD+ oxidoreductase (rxn02996_c0), EC 1.1.1.1
   NAD + Tyrosol <-> H+ + NADH + 4-Hydroxyphenylacetaldehyde  (cytosol)
   Genes: WP_003808254.1 or WP_038444075.1
   KEGG R04304; MetaNetX MNXR108795

Genes: WP_003808254.1, WP_038444075.1, WP_003807585.1, WP_011742714.1